Path2Models BMID000000141873: Alanine, aspartate and glutamate metabolism
Organism: Staphylococcus aureus subsp. aureus M013
26 reactions and 22 genes.
The model assigns no subsystems; reactions are grouped by the KEGG pathway of their KEGG reaction, so a group may be only a fragment of its pathway. Arrows are two-way because the pipeline did not curate directions.

1. 5-phosphoribosylamine:diphosphate phospho-alpha-D-ribosyltransferase (glutamate-amidating), EC 2.4.2.14
   H2O + L-glutamine zwitterion + 5-phosphoribosyl diphosphate <-> diphosphate(3-) + 5-phosphonato-D-ribosylaminium(1-) + L-glutamate  (intracellular)
   Genes: M013TW_1002

2. hydrogen-carbonate:L-glutamine amido-ligase (ADP-forming, carbamate-phosphorylating), EC 6.3.5.5
   H2O + 2 ATP + L-glutamine zwitterion + bicarbonate <-> 2 H(+) + carbamoyl phosphate(2-) + 2 ADP + L-glutamate + phosphate  (intracellular)
   Genes: M013TW_1137 or M013TW_1138

3. carbamoyl-phosphate:L-aspartate carbamoyltransferase, EC 2.1.3.2
   H(+) + N-carbamoyl-L-aspartate(2-) + phosphate <-> carbamoyl phosphate(2-) + L-aspartate(1-)  (intracellular)
   Genes: M013TW_1135

4. IMP:L-aspartate ligase (GDP-forming), EC 6.3.4.4
   H(+) + IMP(2-) + L-aspartate(1-) + GTP <-> 2 H(+) + GDP(2-) + N(6)-(1,2-dicarboxylatoethyl)-AMP(4-) + phosphate  (intracellular)
   Genes: M013TW_0018

5. N6-(1,2-dicarboxyethyl)AMP AMP-lyase (fumarate-forming), EC 4.3.2.2
   AMP + fumarate(2-) <-> N(6)-(1,2-dicarboxylatoethyl)-AMP(4-)  (intracellular)
   Genes: M013TW_1945

6. L-Asparagine amidohydrolase, EC 3.5.1.1, 3.5.1.38, 3.5.5.4
   NH4(+) + L-aspartate(1-) <-> L-asparagine zwitterion + H2O  (intracellular)
   Genes: M013TW_1425

7. L-aspartate:ammonia ligase (AMP-forming), EC 6.3.1.1, 6.3.5.4
   H(+) + diphosphate(3-) + AMP + L-asparagine zwitterion <-> NH4(+) + ATP + L-aspartate(1-)  (intracellular)
   Genes: M013TW_1425

8. L-Citrulline:L-aspartate ligase (AMP-forming), EC 6.3.4.5
   H(+) + diphosphate(3-) + AMP + (N(omega)-L-arginino)succinate(1-) <-> L-citrulline zwitterion + ATP + L-aspartate(1-)  (intracellular)
   Genes: M013TW_0880

9. L-aspartate:L-glutamine amido-ligase (AMP-forming), EC 6.3.5.4
   H2O + ATP + L-glutamine zwitterion + L-aspartate(1-) <-> H(+) + diphosphate(3-) + AMP + L-asparagine zwitterion + L-glutamate  (intracellular)
   Genes: M013TW_1425 or M013TW_0436 or M013TW_0437

10. L-Glutamate:NADP+ oxidoreductase (transaminating), EC 1.4.1.13
   H(+) + 2-oxoglutarate + L-glutamine zwitterion + NADPH <-> NADP(+) + 2 L-glutamate  (intracellular)
   Genes: M013TW_0436 or M013TW_0437 or M013TW_0877

11. L-glutamate:NAD+ oxidoreductase (transaminating), EC 1.4.1.14
   H(+) + NADH(2-) + 2-oxoglutarate + L-glutamine zwitterion <-> NAD(+) + 2 L-glutamate  (intracellular)
   Genes: M013TW_0436 or M013TW_0437 or M013TW_0877

12. L-glutamate:NAD+ oxidoreductase (deaminating), EC 1.4.1.2, 1.4.1.3, 1.4.1.4
   H2O + NAD(+) + L-glutamate <-> H(+) + NADH(2-) + NH4(+) + 2-oxoglutarate  (intracellular)
   Genes: M013TW_0877 or M013TW_0436 or M013TW_0437

13. 4-aminobutanoate:2-oxoglutarate aminotransferase, EC 2.6.1.19
   4-oxobutanoate + L-glutamate <-> 4-aminobutanoate + 2-oxoglutarate  (intracellular)
   Genes: M013TW_2582

14. 4-aminobutyrate transaminase (pyruvate dependent), EC 2.6.1.-, 2.6.1.96
   4-oxobutanoate + L-alanine zwitterion <-> 4-aminobutanoate + pyruvate  (intracellular)
   Genes: M013TW_2582

15. L-Alanine:NAD+ oxidoreductase (deaminating), EC 1.4.1.1
   H2O + L-alanine zwitterion + NAD(+) <-> H(+) + NADH(2-) + NH4(+) + pyruvate  (intracellular)
   Genes: M013TW_1386 or M013TW_1722

16. (S)-1-pyrroline-5-carboxylate:NAD+ oxidoreductase, EC 1.5.1.-, 1.5.1.12
   2 H2O + (S)-1-pyrroline-5-carboxylate + NAD(+) <-> H(+) + NADH(2-) + L-glutamate  (intracellular)
   Genes: M013TW_2528

17. L-Glutamate:ammonia ligase (ADP-forming), EC 6.3.1.2
   H(+) + L-glutamine zwitterion + ADP + phosphate <-> NH4(+) + ATP + L-glutamate  (intracellular)
   Genes: M013TW_1250

18. (S)-1-pyrroline-5-carboxylate:NADP+ oxidoreductase, EC 1.5.1.12
   2 H2O + (S)-1-pyrroline-5-carboxylate + NADP(+) <-> H(+) + NADPH + L-glutamate  (intracellular)
   Genes: M013TW_2528

19. L-glutamine:D-fructose-6-phosphate isomerase (deaminating), EC 2.6.1.16
   L-glutamine zwitterion + beta-D-fructofuranose 6-phosphate(2-) <-> 2-ammonio-2-deoxy-D-glucopyranose 6-phosphate(1-) + L-glutamate  (intracellular)
   Genes: M013TW_2113 or M013TW_0557 or M013TW_2165

20. L-Glutamine amidohydrolase, EC 1.4.1.13, 1.4.7.1, 3.5.1.2, 3.5.1.38, 4.3.3.6, 6.3.5.4, 6.3.5.5
   H2O + L-glutamine zwitterion <-> NH4(+) + L-glutamate  (intracellular)
   Genes: M013TW_1250

21. L-Glutamate:NADP+ oxidoreductase (deaminating), EC 1.4.1.13, 1.4.1.2, 1.4.1.3, 1.4.1.4
   H2O + NADP(+) + L-glutamate <-> H(+) + NH4(+) + 2-oxoglutarate + NADPH  (intracellular)
   Genes: M013TW_0436 or M013TW_0437 or M013TW_0877

22. L-Alanine:2-oxoglutarate aminotransferase, EC 2.6.1.2
   pyruvate + L-glutamate <-> 2-oxoglutarate + L-alanine zwitterion  (intracellular)
   Genes: M013TW_1386 or M013TW_1722

23. L-Alanine:glyoxylate aminotransferase, EC 2.6.1.44
   pyruvate + glycine <-> L-alanine zwitterion + glyoxylate  (intracellular)
   Genes: M013TW_1386 or M013TW_1722

24. L-alanine:oxaloacetate aminotransferase, EC 2.6.1.12
   pyruvate + L-aspartate(1-) <-> L-alanine zwitterion + oxaloacetate  (intracellular)
   Genes: M013TW_1386 or M013TW_1722

25. Carbon-dioxide:ammonia ligase (ADP-forming,carbamate-phosphorylating), EC 6.3.4.16
   3 H(+) + carbamoyl phosphate(2-) + 2 ADP + phosphate <-> CO(2) + NH4(+) + H2O + 2 ATP  (intracellular)
   Genes: M013TW_1101 or M013TW_2613

26. 2-(Nomega-L-arginino)succinate arginine-lyase (fumarate-forming), EC 4.3.2.1
   L-argininium(1+) + fumarate(2-) <-> (N(omega)-L-arginino)succinate(1-)  (intracellular)
   Genes: M013TW_0879